Path2Models BMID000000140740: Vitamin B6 metabolism
Organism: Burkholderia mallei (strain NCTC 10229)
18 reactions and 15 genes.
The model assigns no subsystems; reactions are grouped by the KEGG pathway of their KEGG reaction, so a group may be only a fragment of its pathway. Arrows are two-way because the pipeline did not curate directions.

1. Pyridoxamine-5'-phosphate:oxygen oxidoreductase (deaminating), EC 1.4.3.5
   H2O + pyridoxamine 5'-phosphate(1-) + dioxygen <-> NH4(+) + pyridoxal 5'-phosphate + hydrogen peroxide  (intracellular)
   Genes: BMA10229_A2494 or MetaCyc_GJI8_1637_MONOMER or MetaCyc_GJI8_2494_MONOMER
   KEGG R00277

2. Pyridoxamine:oxygen oxidoreductase (deaminating), EC 1.4.3.5
   H2O + dioxygen + pyridoxaminium(1+) <-> NH4(+) + hydrogen peroxide + pyridoxal  (intracellular)
   Genes: BMA10229_A2494
   KEGG R01710

3. ATP:pyridoxal 5'-phosphotransferase, EC 2.7.1.35
   H(+) + pyridoxal 5'-phosphate + ADP <-> ATP + pyridoxal  (intracellular)
   Genes: BMA10229_A2857 or MetaCyc_GJI8_2857_MONOMER
   KEGG R00174

4. Pyridoxine:oxygen oxidoreductase (deaminating), EC 1.1.3.12, 1.4.3.5
   dioxygen + pyridoxine <-> hydrogen peroxide + pyridoxal  (intracellular)
   Genes: BMA10229_A2494
   KEGG R01711

5. Pyridoxine:NADP+ 4-oxidoreductase, EC 1.1.1.65
   H(+) + pyridoxal + NADPH <-> pyridoxine + NADP(+)  (intracellular)
   Genes: BMA10229_A2494
   KEGG R01708

6. ATP:pyridoxine 5'-phosphotransferase, EC 2.7.1.-, 2.7.1.35
   H(+) + pyridoxine 5'-phosphate(2-) + ADP <-> ATP + pyridoxine  (intracellular)
   Genes: BMA10229_A2857
   KEGG R01909

7. pyridoxine-5'-phosphate phosphohydrolase, EC 3.1.3.74
   H2O + pyridoxine 5'-phosphate(2-) <-> pyridoxine + phosphate  (intracellular)
   Genes: BMA10229_A2857
   KEGG R01911

8. pyridoxal-5'-phosphate phosphohydrolase, EC 3.1.3.74
   pyridoxal + phosphate <-> pyridoxal 5'-phosphate + H2O  (intracellular)
   Genes: BMA10229_A2857
   KEGG R00173

9. Pyridoxine 5-phosphate:oxygen oxidoreductase, EC 1.4.3.5
   dioxygen + pyridoxine 5'-phosphate(2-) <-> pyridoxal 5'-phosphate + hydrogen peroxide  (intracellular)
   Genes: BMA10229_A2494 or MetaCyc_GJI8_1637_MONOMER or MetaCyc_GJI8_2494_MONOMER
   KEGG R00278

10. ATP:pyridoxal 5'-phosphotransferase, EC 2.7.1.35
   H(+) + pyridoxamine 5'-phosphate(1-) + ADP <-> ATP + pyridoxaminium(1+)  (intracellular)
   Genes: BMA10229_A2857 or MetaCyc_GJI8_2857_MONOMER
   KEGG R02493

11. pyridoxamine-5'-phosphate phosphohydrolase, EC 3.1.3.74
   H2O + pyridoxamine 5'-phosphate(1-) <-> pyridoxaminium(1+) + phosphate  (intracellular)
   Genes: BMA10229_A2857
   KEGG R02494

12. pyridoxine 5'-phosphate synthase, EC 2.6.99.2
   H(+) + 2 H2O + pyridoxine 5'-phosphate(2-) + phosphate <-> 3-ammonio-2-oxopropyl phosphate(1-) + 1-deoxy-D-xylulose 5-phosphate(2-)  (intracellular)
   Genes: BMA10229_A2818 or MetaCyc_GJI8_2818_MONOMER
   KEGG R05838

13. R07406, EC 1.1.1.262
   2 H(+) + (2S)-2-amino-3-oxo-4-(phosphonatooxy)butanoate <-> 3-ammonio-2-oxopropyl phosphate(1-) + CO(2)  (intracellular)
   KEGG R07406

14. O-Phospho-4-hydroxy-L-threonine phospho-lyase (adding water), EC 4.2.3.1
   H2O + 4-(phosphonooxy)-L-threonine <-> 4-hydroxy-L-threonine + phosphate  (intracellular)
   Genes: BMA10229_A0023
   KEGG R05086

15. NAD-dependent threonine 4-phosphate dehydrogenase, EC 1.1.1.262
   2 H(+) + NADH(2-) + (2S)-2-amino-3-oxo-4-(phosphonatooxy)butanoate <-> 4-(phosphonooxy)-L-threonine + NAD(+)  (intracellular)
   Genes: BMA10229_A2343 or MetaCyc_GJI8_2343_MONOMER
   KEGG R05681

16. 4-phospho-D-erythronate:NAD+ 2-oxidoreductase, EC 1.1.1.290
   H(+) + NADH(2-) + (R)-3-hydroxy-2-oxo-4-(phosphonatoooxy)butanoate <-> 4-O-phosphonato-D-erythronate(3-) + NAD(+)  (intracellular)
   KEGG R04210

17. D-erythrose 4-phosphate:NAD+ oxidoreductase, EC 1.2.1.72
   H2O + D-erythrose 4-phosphate(2-) + NAD(+) <-> 2 H(+) + NADH(2-) + 4-O-phosphonato-D-erythronate(3-)  (intracellular)
   Genes: MetaCyc_GJI8_1248_MONOMER
   KEGG R01825

18. O-Phospho-4-hydroxy-L-threonine:2-oxoglutarate aminotransferase, EC 2.6.1.52
   2-oxoglutarate + 4-(phosphonooxy)-L-threonine <-> (R)-3-hydroxy-2-oxo-4-(phosphonatoooxy)butanoate + L-glutamate  (intracellular)
   Genes: BMA10229_A0951 or BMA10229_A3187 or MetaCyc_GJI8_951_MONOMER or MetaCyc_GJI8_3187_MONOMER
   KEGG R05085